Sphingolipid metabolism in Lactiplantibacillus plantarum
Subsystem of Lactobacillus plantarum strain E2C5 (Tjmoutinho/Lactobacillus), a genome-scale metabolic model of Lactiplantibacillus plantarum. It holds 5 reactions and 4 genes.
The model file names no subsystems; reactions are grouped by the subsystem or pathway that their identifiers have in BiGG, VMH, KEGG or MetaCyc, so a group may be only a fragment of its pathway.

1. beta-D-Galactosyl-1,4-beta-D-glucosylceramide galactohydrolase (rxn11567_c), EC 3.2.1.23
   H2O + LacCer ⇌ Galactose + Glucocerebroside  (cytosol)
   Genes: 1590_._194_._peg_._3432

2. beta-D-Galactosyl-1,4-beta-D-glucosylceramide galactohydrolase (rxn02409_c), EC 3.2.1.23
   H2O + LacCer ⇌ beta D-Galactose + Glucocerebroside  (cytosol)
   Genes: 1590_._194_._peg_._3432

3. Sphingomyelin cholinephosphohydrolase (rxn01844_c), EC 3.1.4.12
   H2O + Sphingomyelin ⇌ H+ + Ceramide + Phosphocholine  (cytosol)
   Genes: 1590_._194_._peg_._3491

4. Acylneuraminyl hydrolase (rxn02821_c), EC 3.2.1.18
   Neu5Ac + Cerebroside ⇌ H2O + GM4  (cytosol)
   Genes: 1590_._194_._peg_._72

5. CDPcholine:sphingosine cholinephosphotransferase (rxn01414_c), EC 2.7.8.10
   CDPcholine + Sphingoid ⇌ CMP + H+ + Sphingosyl-phosphocholine  (cytosol)
   Genes: 1590_._194_._peg_._2979